A3M17 (sirno/niche_expansion_data): Methylglyoxal Metabolism
Organism: an organism or community that the file does not name
4 reactions and 4 genes.
The model file names no subsystems; reactions are grouped by the subsystem or pathway that their identifiers have in BiGG, VMH, KEGG or MetaCyc, so a group may be only a fragment of its pathway.

1. Methylglyoxal synthase, EC 4.2.3.3
   Dihydroxyacetone phosphate -> Methylglyoxal + Phosphate  (cytosol)
   Genes: none (spontaneous)

2. Aldose reductase (methylglyoxal), EC 1.1.1.-
   H+ + Methylglyoxal + NADPH -> Acetol + NADP+  (cytosol)
   Genes: SEED_fig_6666666_289164_peg_2312

3. Lactoylglutathione lyase, EC 4.4.1.5
   Reduced glutathione + Methylglyoxal -> (R)-S-Lactoylglutathione  (cytosol)
   Genes: SEED_fig_6666666_289164_peg_2365 or SEED_fig_6666666_289164_peg_402

4. Hydroxyacylglutathione hydrolase, EC 3.1.2.6
   H2O + (R)-S-Lactoylglutathione -> Reduced glutathione + H+ + D-Lactate  (cytosol)
   Genes: SEED_fig_6666666_289164_peg_3328